AGORA2 Capnocytophaga ochracea F0287: Xenobiotics metabolism
Organism: Capnocytophaga ochracea F0287
28 reactions and 19 genes.

1. Acetophenone: carbon-dioxide ligase
   Acetylbenzene + CO2 <-> Benzoyl acetate + H+  (cytosol)
   Genes: WP_002671454.1

2. 2-carboxybenzaldehyde dehydrogenase
   H2O + NAD+ + o-Formylbenzoic acid <-> 2 H+ + NADH + Phthalate  (cytosol)
   Genes: HMPREF1977_RS02310 or WP_002671810.1

3. 2-chloro-2,5-dihydro-5-oxofuran-2-acetate lyase
   H+ + 2,3,5-Trichloro-cis,cis-muconate <-> Hydrochloric Acid + 2,5-Dichloro-carboxymethylenebut-2-en-4-olide  (cytosol)
   Genes: WP_002672191.1

4. 3-Chloro-cis,cis-muconate cycloisomerisation
   3-Chloro-cis,cis-muconate + H+ <-> Hydrochloric Acid + 4-Carboxymethylenebut-2-en-4-olide  (cytosol)
   Genes: WP_002672191.1

5. 2,5-Dichloro-cis,cis-muconate synthase
   Hydrochloric Acid + trans-2-Chlorodienelactone <-> 2,5-Dichloro-cis,cis-muconate + H+  (cytosol)
   Genes: WP_002672191.1

6. Dichloromethane chloride-lyase (chloride-hydrolysing)
   Dichloromethane + H2O <-> 2 Hydrochloric Acid + formaldehyde  (cytosol)
   Genes: WP_002675536.1

7. formaldehyde:NAD+ oxidoreductase (mycothiol-formylating)
   formaldehyde + Mycothiol + NAD+ <-> H+ + NADH + S-Formylmycothiol  (cytosol)
   Genes: HMPREF1977_RS02310 or WP_002671810.1

8. Acetyl-CoA:chloramphenicol O3-acetyltransferase
   Acetyl-CoA + Chloramphenicol <-> Chloramphenicol 3-acetate + CoA  (cytosol)
   Genes: WP_002673648.1

9. Cyromazine hydrolase
   Cyclopropylmelamine + H2O + H+ <-> N-Cyclopropylammeline + Ammonium  (cytosol)
   Genes: HMPREF1977_RS10770

10. N-Cyclopropylammeline Hydrolase
   N-Cyclopropylammeline + H2O + H+ <-> N-Cyclopropylammelide + Ammonium  (cytosol)
   Genes: HMPREF1977_RS10770

11. N-Cyclopropylammelide Hydrolase
   N-Cyclopropylammelide + H2O + H+ <-> Cyanuric acid + Cyclopropylamine  (cytosol)
   Genes: HMPREF1977_RS10770

12. 5,6-dihydro-5-fluorouracil amidohydrolase
   5,6-Dihydro-5-fluorouracil + H2O <-> alpha-Fluoro-beta-ureidopropionic acid + H+  (cytosol)
   Genes: HMPREF1977_RS09345

13. 5-deoxy-5-fluorocytidine aminohydrolase
   5-Deoxy-5-fluorocytidine + H2O + H+ <-> 5-Deoxy-5-fluorouridine + Ammonium  (cytosol)
   Genes: HMPREF1977_RS01880

14. fluoroacetaldehyde:NAD+ oxidoreductase
   Fluoroacetaldehyde + H2O + NAD+ <-> Fluoroacetate + 2 H+ + NADH  (cytosol)
   Genes: WP_034556350.1

15. 5-fluoromuconolactone lyase (decyclizing)
   2-Fluoro-cis,cis-muconate + H+ <-> 5-Fluoromuconolactone  (cytosol)
   Genes: WP_002672191.1

16. 5-fluorouridine monophosphate:diphosphate phospho-alpha-D-ribosyl-transferase
   5-Fluorouracil + H+ + 5-Phospho-alpha-D-ribose 1-diphosphate <-> 5-Fluorouridine monophosphate + Diphosphate  (cytosol)
   Genes: WP_002674135.1 or HMPREF1977_RS07630

17. ATP:guanidinoethyyl-methyl-phosphate phosphotransferase
   ATP + Guanidinoethyl methyl phosphate <-> ADP + H+ + N-Phosphoguanidinoethyl methyl phosphate  (cytosol)
   Genes: HMPREF1977_RS03420

18. 4-Hydroxymethylsalicylaldehyde: NAD+ Oxidoreductase
   2-Hydroxy-4-hydroxymethyl-benzaldehyde + H2O + NAD+ <-> 4-Hydroxymethylsalicylate + 2 H+ + NADH  (cytosol)
   Genes: WP_002671810.1 or HMPREF1977_RS02310

19. 1-Hydroxy-2-naphthaldehyde: NAD+ Oxidoreductase
   1-Hydroxy-2-naphthaldehyde + H2O + NAD+ <-> 1-Hydroxy-2-naphthoate + 2 H+ + NADH  (cytosol)
   Genes: WP_002671810.1 or HMPREF1977_RS02310

20. ATP:5-methyldeoxycytidine-5-phosphate phosphotransferase
   ATP + Deoxy-5-methylcytidylate <-> 5-Methyldeoxycytidine diphosphate + ADP  (cytosol)
   Genes: WP_002671891.1

21. 3-Methylsalicylaldehyde: NAD+ Oxidoreductase
   H2O + 2-Hydroxy-3-methylbenzaldehyde + NAD+ <-> 3-Methylsalicylate + 2 H+ + NADH  (cytosol)
   Genes: WP_002671810.1 or HMPREF1977_RS02310

22. 1-Naphthaldehyde: NAD+ Oxidoreductase
   1-Naphthaldehyde + H2O + NAD+ <-> alpha-Naphthoic acid + 2 H+ + NADH  (cytosol)
   Genes: HMPREF1977_RS02310 or WP_002671810.1

23. 2-Naphthaldehyde: NAD+ Oxidoreductase
   2-Naphthaldehyde + H2O + NAD+ <-> beta-Naphthoic acid + 2 H+ + NADH  (cytosol)
   Genes: HMPREF1977_RS02310 or WP_002671810.1

24. Penicillin hydrolase
   H2O + Penicillin <-> H+ + Penicilloic acid  (cytosol)
   Genes: HMPREF1977_RS09345

25. Penicillin G Hydrolase
   H2O + Penicillin G -> Benzylpenicilloic acid + H+  (cytosol)
   Genes: HMPREF1977_RS09345

26. ATP:streptomycin 6-phosphotransferase
   ATP + Streptomycin <-> ADP + Streptomycin 6-phosphate  (cytosol)
   Genes: HMPREF1977_RS00980 or HMPREF1977_RS00765

27. 6-thioinosine 5-monophosphate:NAD+ oxidoreductase
   6-Thioinosine 5-monophosphate + H2O + NAD+ <-> 6-Thioxanthine 5-monophosphate + H+ + NADH  (cytosol)
   Genes: WP_002672696.1

28. ATP:viomycin O-phosphotransferase
   ATP + Viomycin <-> ADP + H+ + O-Phosphoviomycin  (cytosol)
   Genes: HMPREF1977_RS02145 or WP_002671745.1